One subsystem of Model Exported from COBRA Toolbox (felipeg210303/GEMcompare), a genome-scale metabolic model of Bacillus subtilis subsp. subtilis str. 168: 304 reactions and 53 genes (part 4 of 4).

223. Long-chain-fatty-acid--CoA ligase (EC 6.2.1.3);Acetoacetyl-CoA synthetase [leucine] (EC 6.2.1.16)|Long-chain-fatty-acid--CoA ligase (EC 6.2.1.3)(BSU18250)
   ATP|Adenosine 5'-triphosphate|atp + CoA|Coenzyme A|CoA-SH|CoenzymeA|coA|coenzyme a + H+|h+ + Tetradecanoic acid|Tetradecanoate|Myristic acid|tetradecanoate (C14:0)|tetradecanoate|tetradecanoate (n-C14:0) => AMP|Adenosine 5'-monophosphate|Adenylic acid|Adenylate|5'-AMP|5'-Adenylic acid|5'-Adenosine monophosphate|Adenosine 5'-phosphate|amp + Pyrophosphate|Pyrophosphoric acid|Diphosphate|PPi|diphosphate|pyrophosphate + Tetradecanoyl-CoA|Myristoyl-CoA|Tetradecanoyl-CoA (n-C14:0CoA)|tetradecanoyl-coa  (unknown or cytosol or extracellular)
   Genes: lcfB or yhfT or lcfA or ldeI or pksJ or ydaB

224. Phosphatidate cytidylyltransferase (EC 2.7.7.41)
   1,2-dihexadecanoyl-sn-glycerol 3-phosphate + CTP|Cytidine 5'-triphosphate|Cytidine triphosphate|ctp <=> CDP-1,2-dihexadecanoylglycerol + Pyrophosphate|Pyrophosphoric acid|Diphosphate|PPi|diphosphate|pyrophosphate  (unknown or cytosol or extracellular)
   Genes: cdsA

225. CDP-diacylglycerol--serine O-phosphatidyltransferase (EC 2.7.8.8)
   CDP-1,2-dihexadecanoylglycerol + L-Serine|L-2-Amino-3-hydroxypropionic acid|L-3-Hydroxy-alanine|L-serine|Serine|l-serine|2-Amino-3-hydroxypropionic acid|3-Hydroxyalanine|serine|DL-Serine => CMP|Cytidine-5'-monophosphate|Cytidylic acid|cmp + H+|h+ + phosphatidylserine dihexadecanoyl|phosphatidylserine (dihexadecanoyl, n-C16:0)  (unknown or cytosol or extracellular)
   Genes: pssA

226. Enoyl-[acyl-carrier-protein] reductase [NADh] (EC 1.3.1.9);Enoyl-[acyl-carrier-protein] reductase [FMN] (EC 1.3.1.9) homolog(BSU26800), EC 1.3.1.0
   4-methyl-trans-hex-2-enoyl-ACP + H+|h+ + NADH|DPNH|Nicotinamide adenine dinucleotide - reduced|Nicotinamideadeninedinucleotide-reduced|nadh => 4-methyl-hexanoyl-ACP + NAD+|NAD|Nicotinamide adenine dinucleotide|DPN|Diphosphopyridine nucleotide|Nadide|Nicotinamideadeninedinucleotide|nad  (unknown or cytosol or extracellular)
   Genes: fabI or yrpB

227. Enoyl-[acyl-carrier-protein] reductase [NADh] (EC 1.3.1.9);Enoyl-[acyl-carrier-protein] reductase [FMN] (EC 1.3.1.9) homolog(BSU26800), EC 1.3.1.0
   6-methyl-trans-oct-2-enoyl-ACP + H+|h+ + NADH|DPNH|Nicotinamide adenine dinucleotide - reduced|Nicotinamideadeninedinucleotide-reduced|nadh => 6-methyl-octanoyl-ACP + NAD+|NAD|Nicotinamide adenine dinucleotide|DPN|Diphosphopyridine nucleotide|Nadide|Nicotinamideadeninedinucleotide|nad  (unknown or cytosol or extracellular)
   Genes: fabI or yrpB

228. Enoyl-[acyl-carrier-protein] reductase [NADh] (EC 1.3.1.9);Enoyl-[acyl-carrier-protein] reductase [FMN] (EC 1.3.1.9) homolog(BSU26800), EC 1.3.1.0
   8-methyl-trans-dec-2-enoyl-ACP + H+|h+ + NADH|DPNH|Nicotinamide adenine dinucleotide - reduced|Nicotinamideadeninedinucleotide-reduced|nadh => 8-methyl-decanoyl-ACP + NAD+|NAD|Nicotinamide adenine dinucleotide|DPN|Diphosphopyridine nucleotide|Nadide|Nicotinamideadeninedinucleotide|nad  (unknown or cytosol or extracellular)
   Genes: fabI or yrpB

229. Enoyl-[acyl-carrier-protein] reductase [NADh] (EC 1.3.1.9);Enoyl-[acyl-carrier-protein] reductase [FMN] (EC 1.3.1.9) homolog(BSU26800), EC 1.3.1.0
   10-methyl-trans-dodec-2-enoyl-ACP + H+|h+ + NADH|DPNH|Nicotinamide adenine dinucleotide - reduced|Nicotinamideadeninedinucleotide-reduced|nadh => 10-methyl-dodecanoyl-ACP + NAD+|NAD|Nicotinamide adenine dinucleotide|DPN|Diphosphopyridine nucleotide|Nadide|Nicotinamideadeninedinucleotide|nad  (unknown or cytosol or extracellular)
   Genes: fabI or yrpB

230. Enoyl-[acyl-carrier-protein] reductase [NADh] (EC 1.3.1.9);Enoyl-[acyl-carrier-protein] reductase [FMN] (EC 1.3.1.9) homolog(BSU26800), EC 1.3.1.0
   12-methyl-trans-tetra-dec-2-enoyl-ACP + H+|h+ + NADH|DPNH|Nicotinamide adenine dinucleotide - reduced|Nicotinamideadeninedinucleotide-reduced|nadh => 12-methyl-tetra-decanoyl-ACP + NAD+|NAD|Nicotinamide adenine dinucleotide|DPN|Diphosphopyridine nucleotide|Nadide|Nicotinamideadeninedinucleotide|nad  (unknown or cytosol or extracellular)
   Genes: fabI or yrpB

231. Enoyl-[acyl-carrier-protein] reductase [NADh] (EC 1.3.1.9);Enoyl-[acyl-carrier-protein] reductase [FMN] (EC 1.3.1.9) homolog(BSU26800), EC 1.3.1.0
   14-methyl-trans-hexa-dec-2-enoyl-ACP + H+|h+ + NADH|DPNH|Nicotinamide adenine dinucleotide - reduced|Nicotinamideadeninedinucleotide-reduced|nadh => 14-methyl-hexa-decanoyl-ACP + NAD+|NAD|Nicotinamide adenine dinucleotide|DPN|Diphosphopyridine nucleotide|Nadide|Nicotinamideadeninedinucleotide|nad  (unknown or cytosol or extracellular)
   Genes: fabI or yrpB

232. Enoyl-[acyl-carrier-protein] reductase [NADh] (EC 1.3.1.9);Enoyl-[acyl-carrier-protein] reductase [FMN] (EC 1.3.1.9) homolog(BSU26800), EC 1.3.1.0
   5-methyl-trans-hex-2-enoyl-ACP + H+|h+ + NADH|DPNH|Nicotinamide adenine dinucleotide - reduced|Nicotinamideadeninedinucleotide-reduced|nadh => 5-methyl-hexanoyl-ACP + NAD+|NAD|Nicotinamide adenine dinucleotide|DPN|Diphosphopyridine nucleotide|Nadide|Nicotinamideadeninedinucleotide|nad  (unknown or cytosol or extracellular)
   Genes: fabI or yrpB

233. Enoyl-[acyl-carrier-protein] reductase [NADh] (EC 1.3.1.9);Enoyl-[acyl-carrier-protein] reductase [FMN] (EC 1.3.1.9) homolog(BSU26800), EC 1.3.1.0
   7-methyl-trans-oct-2-enoyl-ACP + H+|h+ + NADH|DPNH|Nicotinamide adenine dinucleotide - reduced|Nicotinamideadeninedinucleotide-reduced|nadh => 7-methyl-octanoyl-ACP + NAD+|NAD|Nicotinamide adenine dinucleotide|DPN|Diphosphopyridine nucleotide|Nadide|Nicotinamideadeninedinucleotide|nad  (unknown or cytosol or extracellular)
   Genes: fabI or yrpB

234. Enoyl-[acyl-carrier-protein] reductase [NADh] (EC 1.3.1.9);Enoyl-[acyl-carrier-protein] reductase [FMN] (EC 1.3.1.9) homolog(BSU26800), EC 1.3.1.0
   9-methyl-trans-dec-2-enoyl-ACP + H+|h+ + NADH|DPNH|Nicotinamide adenine dinucleotide - reduced|Nicotinamideadeninedinucleotide-reduced|nadh => 9-methyl-decanoyl-ACP + NAD+|NAD|Nicotinamide adenine dinucleotide|DPN|Diphosphopyridine nucleotide|Nadide|Nicotinamideadeninedinucleotide|nad  (unknown or cytosol or extracellular)
   Genes: fabI or yrpB

235. Enoyl-[acyl-carrier-protein] reductase [NADh] (EC 1.3.1.9);Enoyl-[acyl-carrier-protein] reductase [FMN] (EC 1.3.1.9) homolog(BSU26800), EC 1.3.1.0
   11-methyl-trans-dodec-2-enoyl-ACP + H+|h+ + NADH|DPNH|Nicotinamide adenine dinucleotide - reduced|Nicotinamideadeninedinucleotide-reduced|nadh => 11-methyl-dodecanoyl-ACP + NAD+|NAD|Nicotinamide adenine dinucleotide|DPN|Diphosphopyridine nucleotide|Nadide|Nicotinamideadeninedinucleotide|nad  (unknown or cytosol or extracellular)
   Genes: fabI or yrpB

236. Enoyl-[acyl-carrier-protein] reductase [NADh] (EC 1.3.1.9);Enoyl-[acyl-carrier-protein] reductase [FMN] (EC 1.3.1.9) homolog(BSU26800), EC 1.3.1.0
   13-methyl-trans-tetra-dec-2-enoyl-ACP + H+|h+ + NADH|DPNH|Nicotinamide adenine dinucleotide - reduced|Nicotinamideadeninedinucleotide-reduced|nadh => 13-methyl-tetra-decanoyl-ACP + NAD+|NAD|Nicotinamide adenine dinucleotide|DPN|Diphosphopyridine nucleotide|Nadide|Nicotinamideadeninedinucleotide|nad  (unknown or cytosol or extracellular)
   Genes: fabI or yrpB

237. Enoyl-[acyl-carrier-protein] reductase [NADh] (EC 1.3.1.9);Enoyl-[acyl-carrier-protein] reductase [FMN] (EC 1.3.1.9) homolog(BSU26800), EC 1.3.1.0
   15-methyl-trans-hexa-dec-2-enoyl-ACP + H+|h+ + NADH|DPNH|Nicotinamide adenine dinucleotide - reduced|Nicotinamideadeninedinucleotide-reduced|nadh => 15-methyl-hexa-decanoyl-ACP + NAD+|NAD|Nicotinamide adenine dinucleotide|DPN|Diphosphopyridine nucleotide|Nadide|Nicotinamideadeninedinucleotide|nad  (unknown or cytosol or extracellular)
   Genes: fabI or yrpB

238. Enoyl-[acyl-carrier-protein] reductase [NADh] (EC 1.3.1.9);Enoyl-[acyl-carrier-protein] reductase [FMN] (EC 1.3.1.9) homolog(BSU26800), EC 1.3.1.0
   4-methyl-trans-pent-2-enoyl-ACP + H+|h+ + NADH|DPNH|Nicotinamide adenine dinucleotide - reduced|Nicotinamideadeninedinucleotide-reduced|nadh => 4-methyl-pentanoyl-ACP + NAD+|NAD|Nicotinamide adenine dinucleotide|DPN|Diphosphopyridine nucleotide|Nadide|Nicotinamideadeninedinucleotide|nad  (unknown or cytosol or extracellular)
   Genes: fabI or yrpB

239. Enoyl-[acyl-carrier-protein] reductase [NADh] (EC 1.3.1.9);Enoyl-[acyl-carrier-protein] reductase [FMN] (EC 1.3.1.9) homolog(BSU26800), EC 1.3.1.0
   6-methyl-trans-hept-2-enoyl-ACP + H+|h+ + NADH|DPNH|Nicotinamide adenine dinucleotide - reduced|Nicotinamideadeninedinucleotide-reduced|nadh => 6-methyl-heptanoyl-ACP + NAD+|NAD|Nicotinamide adenine dinucleotide|DPN|Diphosphopyridine nucleotide|Nadide|Nicotinamideadeninedinucleotide|nad  (unknown or cytosol or extracellular)
   Genes: fabI or yrpB

240. Enoyl-[acyl-carrier-protein] reductase [NADh] (EC 1.3.1.9);Enoyl-[acyl-carrier-protein] reductase [FMN] (EC 1.3.1.9) homolog(BSU26800), EC 1.3.1.0
   8-methyl-trans-non-2-enoyl-ACP + H+|h+ + NADH|DPNH|Nicotinamide adenine dinucleotide - reduced|Nicotinamideadeninedinucleotide-reduced|nadh => 8-methyl-nonanoyl-ACP + NAD+|NAD|Nicotinamide adenine dinucleotide|DPN|Diphosphopyridine nucleotide|Nadide|Nicotinamideadeninedinucleotide|nad  (unknown or cytosol or extracellular)
   Genes: fabI or yrpB

241. Enoyl-[acyl-carrier-protein] reductase [NADh] (EC 1.3.1.9);Enoyl-[acyl-carrier-protein] reductase [FMN] (EC 1.3.1.9) homolog(BSU26800), EC 1.3.1.0
   12-methyl-trans-tridec-2-enoyl-ACP + H+|h+ + NADH|DPNH|Nicotinamide adenine dinucleotide - reduced|Nicotinamideadeninedinucleotide-reduced|nadh => 12-methyl-tridecanoyl-ACP + NAD+|NAD|Nicotinamide adenine dinucleotide|DPN|Diphosphopyridine nucleotide|Nadide|Nicotinamideadeninedinucleotide|nad  (unknown or cytosol or extracellular)
   Genes: fabI or yrpB

242. Enoyl-[acyl-carrier-protein] reductase [NADh] (EC 1.3.1.9);Enoyl-[acyl-carrier-protein] reductase [FMN] (EC 1.3.1.9) homolog(BSU26800), EC 1.3.1.0
   14-methyl-trans-pentadec-2-enoyl-ACP + H+|h+ + NADH|DPNH|Nicotinamide adenine dinucleotide - reduced|Nicotinamideadeninedinucleotide-reduced|nadh => 14-methyl-pentadecanoyl-ACP + NAD+|NAD|Nicotinamide adenine dinucleotide|DPN|Diphosphopyridine nucleotide|Nadide|Nicotinamideadeninedinucleotide|nad  (unknown or cytosol or extracellular)
   Genes: fabI or yrpB

243. Enoyl-[acyl-carrier-protein] reductase [NADPh] (EC 1.3.1.10), EC 1.3.1.0
   H+|h+ + NADPH|TPNH|Nicotinamide adenine dinucleotide phosphate - reduced|Nicotinamideadeninedinucleotidephosphate-reduced|nadph + trans-Octodec-2-enoyl-ACP => NADP+|NADP|Nicotinamide adenine dinucleotide phosphate|beta-Nicotinamide adenine dinucleotide phosphate|TPN|Triphosphopyridine nucleotide|Nicotinamide adenine dinucleotide phosphate -|Nicotinamideadeninedinucleotidephosphate|nadp + Octodecanoyl-ACP  (unknown or cytosol or extracellular)
   Genes: fabL

244. Enoyl-[acyl-carrier-protein] reductase [NADh] (EC 1.3.1.9);Enoyl-[acyl-carrier-protein] reductase [FMN] (EC 1.3.1.9) homolog(BSU26800), EC 1.3.1.0
   H+|h+ + NADH|DPNH|Nicotinamide adenine dinucleotide - reduced|Nicotinamideadeninedinucleotide-reduced|nadh + trans-Octodec-2-enoyl-ACP => NAD+|NAD|Nicotinamide adenine dinucleotide|DPN|Diphosphopyridine nucleotide|Nadide|Nicotinamideadeninedinucleotide|nad + Octodecanoyl-ACP  (unknown or cytosol or extracellular)
   Genes: fabI or yrpB

245. Acyl-CoA dehydrogenase, short-chain specific (EC 1.3.99.2)
   H+|h+ + trans-Hexadec-2-enoyl-CoA|trans-2-Hexadecenoyl-CoA|(2E)-Hexadecenoyl-CoA|trans-hexadec-2-enoyl-coa + NADH|DPNH|Nicotinamide adenine dinucleotide - reduced|Nicotinamideadeninedinucleotide-reduced|nadh => NAD+|NAD|Nicotinamide adenine dinucleotide|DPN|Diphosphopyridine nucleotide|Nadide|Nicotinamideadeninedinucleotide|nad + Palmitoyl-CoA|Hexadecanoyl-CoA|Palmitoyl-CoA (n-C16:0CoA)|hexadecanoyl-coa  (unknown or cytosol or extracellular)
   Genes: acdA or fadE or ydbM

246. Phosphate:acyl-ACP acyltransferase PlsX;Acyl-phosphate:glycerol-3-phosphate O-acyltransferase PlsY(BSU18070), EC 2.3.1.15
   sn-Glycerol 3-phosphate|Glycerophosphoric acid|sn-Gro-1-P|Glycerol-3-phosphate|Glycerol 3-phosphate|Glycerol3-phosphate|glycerol-3-phosphate|glycerol 3-phosphate|GLYC-3-P|D-Glycerol 1-phosphate|Glycerol 1-phosphate|sn-Glycerol 1-phosphate|L-Glycerol 1-phosphate + Palmitoyl-CoA|Hexadecanoyl-CoA|Palmitoyl-CoA (n-C16:0CoA)|hexadecanoyl-coa => 1-hexadecanoyl-sn-glycerol 3-phosphate + CoA|Coenzyme A|CoA-SH|CoenzymeA|coA|coenzyme a  (unknown or cytosol or extracellular)
   Genes: plsX and plsY

247. 1-acyl-sn-glycerol-3-phosphate acyltransferase (EC 2.3.1.51)
   1-hexadecanoyl-sn-glycerol 3-phosphate + Palmitoyl-CoA|Hexadecanoyl-CoA|Palmitoyl-CoA (n-C16:0CoA)|hexadecanoyl-coa => 1,2-dihexadecanoyl-sn-glycerol 3-phosphate + CoA|Coenzyme A|CoA-SH|CoenzymeA|coA|coenzyme a  (unknown or cytosol or extracellular)
   Genes: plsC

248. Diacylglycerol kinase (EC 2.7.1.107), EC 3.1.3.4
   1,2-dihexadecanoyl-sn-glycerol 3-phosphate + H2O|Water|HO-|OH-|h2o => 1,2-Diacyl-sn-glycerol dihexadecanoyl|1,2-Diacyl-sn-glycerol (dihexadecanoyl, n-C16:0) + H+|h+ + Orthophosphate|Phosphate|Phosphoric acid|Orthophosphoric acid|phosphate|pi  (unknown or cytosol or extracellular)
   Genes: unpK

249. Diacylglycerol kinase (EC 2.7.1.107)
   1,2-Diacyl-sn-glycerol dihexadecanoyl|1,2-Diacyl-sn-glycerol (dihexadecanoyl, n-C16:0) + ATP|Adenosine 5'-triphosphate|atp => 1,2-dihexadecanoyl-sn-glycerol 3-phosphate + ADP|Adenosine 5'-diphosphate|adp  (unknown or cytosol or extracellular)
   Genes: unpK

250. Long-chain-fatty-acid--CoA ligase (EC 6.2.1.3);Acetoacetyl-CoA synthetase [leucine] (EC 6.2.1.16)|Long-chain-fatty-acid--CoA ligase (EC 6.2.1.3)(BSU18250)
   ATP|Adenosine 5'-triphosphate|atp + CoA|Coenzyme A|CoA-SH|CoenzymeA|coA|coenzyme a + H+|h+ + Octadecanoic acid|Stearate|Stearic acid|octadecanoate|stearate => AMP|Adenosine 5'-monophosphate|Adenylic acid|Adenylate|5'-AMP|5'-Adenylic acid|5'-Adenosine monophosphate|Adenosine 5'-phosphate|amp + Pyrophosphate|Pyrophosphoric acid|Diphosphate|PPi|diphosphate|pyrophosphate + Stearoyl-CoA|Stearyl-CoA|Stearyl coenzyme A|Stearyl-CoA (n-C18:0CoA)|strcoa|Stearoyl-CoA (n-C18:0CoA)  (unknown or cytosol or extracellular)
   Genes: lcfB or lcfA or ldeI or yhfT or pksJ or ydaB

251. Phosphatidate cytidylyltransferase (EC 2.7.7.41)
   1,2-diisoheptadecanoyl-sn-glycerol 3-phosphate + CTP|Cytidine 5'-triphosphate|Cytidine triphosphate|ctp <=> CDP-1,2-diisoheptadecanoylglycerol + Pyrophosphate|Pyrophosphoric acid|Diphosphate|PPi|diphosphate|pyrophosphate  (unknown or cytosol or extracellular)
   Genes: cdsA

252. CDP-diacylglycerol--serine O-phosphatidyltransferase (EC 2.7.8.8)
   CDP-1,2-diisoheptadecanoylglycerol + L-Serine|L-2-Amino-3-hydroxypropionic acid|L-3-Hydroxy-alanine|L-serine|Serine|l-serine|2-Amino-3-hydroxypropionic acid|3-Hydroxyalanine|serine|DL-Serine => CMP|Cytidine-5'-monophosphate|Cytidylic acid|cmp + Diisoheptadecanoylphosphatidylserine + H+|h+  (unknown or cytosol or extracellular)
   Genes: pssA

253. Long-chain-fatty-acid--CoA ligase (EC 6.2.1.3);Acetoacetyl-CoA synthetase [leucine] (EC 6.2.1.16)|Long-chain-fatty-acid--CoA ligase (EC 6.2.1.3)(BSU18250)
   ATP|Adenosine 5'-triphosphate|atp + CoA|Coenzyme A|CoA-SH|CoenzymeA|coA|coenzyme a + H+|h+ + hexadecenoate|Hexadecenoate|Hexadecenoate (n-C16:1)|hexadecenoate (n-C16:1) => AMP|Adenosine 5'-monophosphate|Adenylic acid|Adenylate|5'-AMP|5'-Adenylic acid|5'-Adenosine monophosphate|Adenosine 5'-phosphate|amp + Hexadecenoyl-CoA|Hexadecenoyl-CoA (n-C16:1CoA) + Pyrophosphate|Pyrophosphoric acid|Diphosphate|PPi|diphosphate|pyrophosphate  (unknown or cytosol or extracellular)
   Genes: lcfB or lcfA or ldeI or yhfT or pksJ or ydaB

254. Acyl-CoA dehydrogenase, short-chain specific (EC 1.3.99.2), EC 1.3.1.44
   H+|h+ + trans-Hex-2-enoyl-CoA|(2E)-Hexenoyl-CoA|trans-hex-2-enoyl-coa + NADH|DPNH|Nicotinamide adenine dinucleotide - reduced|Nicotinamideadeninedinucleotide-reduced|nadh => Hexanoyl-CoA|hexanoyl-coa + NAD+|NAD|Nicotinamide adenine dinucleotide|DPN|Diphosphopyridine nucleotide|Nadide|Nicotinamideadeninedinucleotide|nad  (unknown or cytosol or extracellular)
   Genes: acdA or fadE or ydbM

255. Acyl-CoA dehydrogenase, short-chain specific (EC 1.3.99.2)
   H+|h+ + NADH|DPNH|Nicotinamide adenine dinucleotide - reduced|Nicotinamideadeninedinucleotide-reduced|nadh + trans-Oct-2-enoyl-CoA|(2E)-Octenoyl-CoA => NAD+|NAD|Nicotinamide adenine dinucleotide|DPN|Diphosphopyridine nucleotide|Nadide|Nicotinamideadeninedinucleotide|nad + Octanoyl-CoA|Octanoyl-CoA (n-C8:0CoA)|octanoyl-coa  (unknown or cytosol or extracellular)
   Genes: acdA or fadE or ydbM

256. Acyl-CoA dehydrogenase, short-chain specific (EC 1.3.99.2)
   H+|h+ + NADH|DPNH|Nicotinamide adenine dinucleotide - reduced|Nicotinamideadeninedinucleotide-reduced|nadh + trans-Tetradec-2-enoyl-CoA|(2E)-Tetradecenoyl-CoA|trans-Tetradec-2-enoyl-CoA phosphate, n=30)|trans-tetradec-2-enoyl-coa => NAD+|NAD|Nicotinamide adenine dinucleotide|DPN|Diphosphopyridine nucleotide|Nadide|Nicotinamideadeninedinucleotide|nad + Tetradecanoyl-CoA|Myristoyl-CoA|Tetradecanoyl-CoA (n-C14:0CoA)|tetradecanoyl-coa  (unknown or cytosol or extracellular)
   Genes: acdA or fadE or ydbM

257. Phosphate:acyl-ACP acyltransferase PlsX;Acyl-phosphate:glycerol-3-phosphate O-acyltransferase PlsY(BSU18070), EC 2.3.1.15
   sn-Glycerol 3-phosphate|Glycerophosphoric acid|sn-Gro-1-P|Glycerol-3-phosphate|Glycerol 3-phosphate|Glycerol3-phosphate|glycerol-3-phosphate|glycerol 3-phosphate|GLYC-3-P|D-Glycerol 1-phosphate|Glycerol 1-phosphate|sn-Glycerol 1-phosphate|L-Glycerol 1-phosphate + Tetradecanoyl-CoA|Myristoyl-CoA|Tetradecanoyl-CoA (n-C14:0CoA)|tetradecanoyl-coa => 1-tetradecanoyl-sn-glycerol 3-phosphate + CoA|Coenzyme A|CoA-SH|CoenzymeA|coA|coenzyme a  (unknown or cytosol or extracellular)
   Genes: plsX and plsY

258. 1-acyl-sn-glycerol-3-phosphate acyltransferase (EC 2.3.1.51)
   1-tetradecanoyl-sn-glycerol 3-phosphate + Tetradecanoyl-CoA|Myristoyl-CoA|Tetradecanoyl-CoA (n-C14:0CoA)|tetradecanoyl-coa => 1,2-ditetradecanoyl-sn-glycerol 3-phosphate + CoA|Coenzyme A|CoA-SH|CoenzymeA|coA|coenzyme a  (unknown or cytosol or extracellular)
   Genes: plsC

259. palmitoyl-lysylphosphatidylglycerol synthesis
   ATP|Adenosine 5'-triphosphate|atp + H+|h+ + L-Lysine|Lysine acid|2,6-Diaminohexanoic acid|L-lysine|Lysine|lysine|l-lysine + Phosphatidylglycerol dihexadecanoyl|Phosphatidylglycerol (dihexadecanoyl, n-C16:0) => AMP|Adenosine 5'-monophosphate|Adenylic acid|Adenylate|5'-AMP|5'-Adenylic acid|5'-Adenosine monophosphate|Adenosine 5'-phosphate|amp + Palmitoyllysylphophatidylglycerol + Pyrophosphate|Pyrophosphoric acid|Diphosphate|PPi|diphosphate|pyrophosphate  (unknown or cytosol or extracellular)

260. myristoyl-lysylphosphatidylglycerol synthesis
   ATP|Adenosine 5'-triphosphate|atp + H+|h+ + L-Lysine|Lysine acid|2,6-Diaminohexanoic acid|L-lysine|Lysine|lysine|l-lysine + Phosphatidylglycerol ditetradecanoyl => AMP|Adenosine 5'-monophosphate|Adenylic acid|Adenylate|5'-AMP|5'-Adenylic acid|5'-Adenosine monophosphate|Adenosine 5'-phosphate|amp + Myristoyllysylphophatidylglycerol + Pyrophosphate|Pyrophosphoric acid|Diphosphate|PPi|diphosphate|pyrophosphate  (unknown or cytosol or extracellular)

261. stearoyl-lysylphosphatidylglycerol synthesis
   ATP|Adenosine 5'-triphosphate|atp + H+|h+ + L-Lysine|Lysine acid|2,6-Diaminohexanoic acid|L-lysine|Lysine|lysine|l-lysine + Phosphatidylglycerol dioctadecanoyl => AMP|Adenosine 5'-monophosphate|Adenylic acid|Adenylate|5'-AMP|5'-Adenylic acid|5'-Adenosine monophosphate|Adenosine 5'-phosphate|amp + Pyrophosphate|Pyrophosphoric acid|Diphosphate|PPi|diphosphate|pyrophosphate + Stearoyllysylphophatidylglycerol  (unknown or cytosol or extracellular)

262. isoheptadecanoyl-lysylphosphatidylglycerol synthesis
   ATP|Adenosine 5'-triphosphate|atp + Diisoheptadecanoylphosphatidylglycerol + H+|h+ + L-Lysine|Lysine acid|2,6-Diaminohexanoic acid|L-lysine|Lysine|lysine|l-lysine => AMP|Adenosine 5'-monophosphate|Adenylic acid|Adenylate|5'-AMP|5'-Adenylic acid|5'-Adenosine monophosphate|Adenosine 5'-phosphate|amp + Isoheptadecanoyllysylphophatidylglycerol + Pyrophosphate|Pyrophosphoric acid|Diphosphate|PPi|diphosphate|pyrophosphate  (unknown or cytosol or extracellular)

263. anteisoheptadecanoyl-lysylphosphatidylglycerol synthesis
   ATP|Adenosine 5'-triphosphate|atp + Dianteisoheptadecanoylphosphatidylglycerol + H+|h+ + L-Lysine|Lysine acid|2,6-Diaminohexanoic acid|L-lysine|Lysine|lysine|l-lysine => AMP|Adenosine 5'-monophosphate|Adenylic acid|Adenylate|5'-AMP|5'-Adenylic acid|5'-Adenosine monophosphate|Adenosine 5'-phosphate|amp + Anteisoheptadecanoyllysylphophatidylglycerol + Pyrophosphate|Pyrophosphoric acid|Diphosphate|PPi|diphosphate|pyrophosphate  (unknown or cytosol or extracellular)

264. isotetradecanoyl-lysylphosphatidylglycerol synthesis
   ATP|Adenosine 5'-triphosphate|atp + Diisotetradecanoylphosphatidylglycerol + H+|h+ + L-Lysine|Lysine acid|2,6-Diaminohexanoic acid|L-lysine|Lysine|lysine|l-lysine => AMP|Adenosine 5'-monophosphate|Adenylic acid|Adenylate|5'-AMP|5'-Adenylic acid|5'-Adenosine monophosphate|Adenosine 5'-phosphate|amp + Isotetradecanoyllysylphophatidylglycerol + Pyrophosphate|Pyrophosphoric acid|Diphosphate|PPi|diphosphate|pyrophosphate  (unknown or cytosol or extracellular)

265. isopentadecanoyl-lysylphosphatidylglycerol synthesis
   ATP|Adenosine 5'-triphosphate|atp + Diisopentadecanoylphosphatidylglycerol + H+|h+ + L-Lysine|Lysine acid|2,6-Diaminohexanoic acid|L-lysine|Lysine|lysine|l-lysine => AMP|Adenosine 5'-monophosphate|Adenylic acid|Adenylate|5'-AMP|5'-Adenylic acid|5'-Adenosine monophosphate|Adenosine 5'-phosphate|amp + Isopentadecanoyllysylphophatidylglycerol + Pyrophosphate|Pyrophosphoric acid|Diphosphate|PPi|diphosphate|pyrophosphate  (unknown or cytosol or extracellular)

266. anteisopentadecanoyl-lysylphosphatidylglycerol synthesis
   ATP|Adenosine 5'-triphosphate|atp + Dianteisopentadecanoylphosphatidylglycerol + H+|h+ + L-Lysine|Lysine acid|2,6-Diaminohexanoic acid|L-lysine|Lysine|lysine|l-lysine => AMP|Adenosine 5'-monophosphate|Adenylic acid|Adenylate|5'-AMP|5'-Adenylic acid|5'-Adenosine monophosphate|Adenosine 5'-phosphate|amp + Anteisopentadecanoyllysylphophatidylglycerol + Pyrophosphate|Pyrophosphoric acid|Diphosphate|PPi|diphosphate|pyrophosphate  (unknown or cytosol or extracellular)

267. 1-acyl-sn-glycerol-3-phosphate acyltransferase (EC 2.3.1.51)
   fa11coa|Iso-C17:0 CoA Isoheptadecanoyl-CoA + 1-isoheptadecanoyl-sn-glycerol 3-phosphate => 1,2-diisoheptadecanoyl-sn-glycerol 3-phosphate + CoA|Coenzyme A|CoA-SH|CoenzymeA|coA|coenzyme a  (unknown or cytosol or extracellular)
   Genes: plsC

268. Diacylglycerol kinase (EC 2.7.1.107), EC 3.1.3.4
   1,2-diisoheptadecanoyl-sn-glycerol 3-phosphate + H2O|Water|HO-|OH-|h2o => 1,2-Diisoheptadecanoyl-sn-glycerol + H+|h+ + Orthophosphate|Phosphate|Phosphoric acid|Orthophosphoric acid|phosphate|pi  (unknown or cytosol or extracellular)
   Genes: unpK

269. Diacylglycerol kinase (EC 2.7.1.107)
   1,2-Diisoheptadecanoyl-sn-glycerol + ATP|Adenosine 5'-triphosphate|atp => 1,2-diisoheptadecanoyl-sn-glycerol 3-phosphate + ADP|Adenosine 5'-diphosphate|adp  (unknown or cytosol or extracellular)
   Genes: unpK

270. Diacylglycerol kinase (EC 2.7.1.107), EC 3.1.3.4
   1,2-dianteisoheptadecanoyl-sn-glycerol 3-phosphate + H2O|Water|HO-|OH-|h2o => 1,2-Dianteisoheptadecanoyl-sn-glycerol + H+|h+ + Orthophosphate|Phosphate|Phosphoric acid|Orthophosphoric acid|phosphate|pi  (unknown or cytosol or extracellular)
   Genes: unpK

271. Diacylglycerol kinase (EC 2.7.1.107)
   1,2-Dianteisoheptadecanoyl-sn-glycerol + ATP|Adenosine 5'-triphosphate|atp => 1,2-dianteisoheptadecanoyl-sn-glycerol 3-phosphate + ADP|Adenosine 5'-diphosphate|adp  (unknown or cytosol or extracellular)
   Genes: unpK

272. Diacylglycerol kinase (EC 2.7.1.107), EC 3.1.3.4
   1,2-diisohexadecanoyl-sn-glycerol 3-phosphate + H2O|Water|HO-|OH-|h2o => 1,2-Diisohexadecanoyl-sn-glycerol + H+|h+ + Orthophosphate|Phosphate|Phosphoric acid|Orthophosphoric acid|phosphate|pi  (unknown or cytosol or extracellular)
   Genes: unpK

273. Diacylglycerol kinase (EC 2.7.1.107)
   1,2-Diisohexadecanoyl-sn-glycerol + ATP|Adenosine 5'-triphosphate|atp => 1,2-diisohexadecanoyl-sn-glycerol 3-phosphate + ADP|Adenosine 5'-diphosphate|adp  (unknown or cytosol or extracellular)
   Genes: unpK

274. Diacylglycerol kinase (EC 2.7.1.107), EC 3.1.3.4
   1,2-diisopentadecanoyl-sn-glycerol 3-phosphate + H2O|Water|HO-|OH-|h2o => 1,2-Diisopentadecanoyl-sn-glycerol + H+|h+ + Orthophosphate|Phosphate|Phosphoric acid|Orthophosphoric acid|phosphate|pi  (unknown or cytosol or extracellular)
   Genes: unpK

275. Diacylglycerol kinase (EC 2.7.1.107)
   1,2-Diisopentadecanoyl-sn-glycerol + ATP|Adenosine 5'-triphosphate|atp => 1,2-diisopentadecanoyl-sn-glycerol 3-phosphate + ADP|Adenosine 5'-diphosphate|adp  (unknown or cytosol or extracellular)
   Genes: unpK

276. Diacylglycerol kinase (EC 2.7.1.107), EC 3.1.3.4
   1,2-dianteisopentadecanoyl-sn-glycerol 3-phosphate + H2O|Water|HO-|OH-|h2o => 1,2-Dianteisopentadecanoyl-sn-glycerol + H+|h+ + Orthophosphate|Phosphate|Phosphoric acid|Orthophosphoric acid|phosphate|pi  (unknown or cytosol or extracellular)
   Genes: unpK

277. Diacylglycerol kinase (EC 2.7.1.107)
   1,2-Dianteisopentadecanoyl-sn-glycerol + ATP|Adenosine 5'-triphosphate|atp => 1,2-dianteisopentadecanoyl-sn-glycerol 3-phosphate + ADP|Adenosine 5'-diphosphate|adp  (unknown or cytosol or extracellular)
   Genes: unpK

278. Diacylglycerol kinase (EC 2.7.1.107), EC 3.1.3.4
   1,2-dioctadecanoyl-sn-glycerol 3-phosphate + H2O|Water|HO-|OH-|h2o => 1,2-Diacyl-sn-glycerol dioctadecanoyl + H+|h+ + Orthophosphate|Phosphate|Phosphoric acid|Orthophosphoric acid|phosphate|pi  (unknown or cytosol or extracellular)
   Genes: unpK

279. Diacylglycerol kinase (EC 2.7.1.107)
   1,2-Diacyl-sn-glycerol dioctadecanoyl + ATP|Adenosine 5'-triphosphate|atp => 1,2-dioctadecanoyl-sn-glycerol 3-phosphate + ADP|Adenosine 5'-diphosphate|adp  (unknown or cytosol or extracellular)
   Genes: unpK

280. phosphatidylglycerol phosphate phosphatase (n-C14:0), EC 3.1.3.27
   H2O|Water|HO-|OH-|h2o + Phosphatidylglycerophosphate ditetradecanoyl => H+|h+ + Phosphatidylglycerol ditetradecanoyl + Orthophosphate|Phosphate|Phosphoric acid|Orthophosphoric acid|phosphate|pi  (unknown or cytosol or extracellular)

281. Cardiolipin synthetase (EC 2.7.8.-)
   2 Phosphatidylglycerol ditetradecanoyl <=> Glycerol|Glycerin|1,2,3-Trihydroxypropane|1,2,3-Propanetriol|glycerol|GLYC + Myristoylcardiolipin (B. subtilis)  (unknown or cytosol or extracellular)
   Genes: clsA or clsC

282. Cardiolipin synthetase (EC 2.7.8.-)
   2 Phosphatidylglycerol dihexadecanoyl|Phosphatidylglycerol (dihexadecanoyl, n-C16:0) <=> Glycerol|Glycerin|1,2,3-Trihydroxypropane|1,2,3-Propanetriol|glycerol|GLYC + Palmitoylcardiolipin (B. subtilis)  (unknown or cytosol or extracellular)
   Genes: clsA or clsC

283. Cardiolipin synthetase (EC 2.7.8.-)
   2 Phosphatidylglycerol dioctadecanoyl <=> Glycerol|Glycerin|1,2,3-Trihydroxypropane|1,2,3-Propanetriol|glycerol|GLYC + Stearoylcardiolipin (B. subtilis)  (unknown or cytosol or extracellular)
   Genes: clsA or clsC

284. Cardiolipin synthetase (EC 2.7.8.-)
   2 Diisoheptadecanoylphosphatidylglycerol <=> Glycerol|Glycerin|1,2,3-Trihydroxypropane|1,2,3-Propanetriol|glycerol|GLYC + Isoheptadecanoylcardiolipin (B. subtilis)  (unknown or cytosol or extracellular)
   Genes: clsA or clsC

285. Cardiolipin synthetase (EC 2.7.8.-)
   2 Dianteisoheptadecanoylphosphatidylglycerol <=> Anteisoheptadecanoylcardiolipin (B. subtilis) + Glycerol|Glycerin|1,2,3-Trihydroxypropane|1,2,3-Propanetriol|glycerol|GLYC  (unknown or cytosol or extracellular)
   Genes: clsA or clsC

286. Cardiolipin synthetase (EC 2.7.8.-)
   2 Diisopentadecanoylphosphatidylglycerol <=> Glycerol|Glycerin|1,2,3-Trihydroxypropane|1,2,3-Propanetriol|glycerol|GLYC + Isopentadecanoylcardiolipin (B. subtilis)  (unknown or cytosol or extracellular)
   Genes: clsA or clsC

287. Cardiolipin synthetase (EC 2.7.8.-)
   2 Dianteisopentadecanoylphosphatidylglycerol <=> Anteisopentadecanoylcardiolipin (B. subtilis) + Glycerol|Glycerin|1,2,3-Trihydroxypropane|1,2,3-Propanetriol|glycerol|GLYC  (unknown or cytosol or extracellular)
   Genes: clsA or clsC

288. Cardiolipin synthetase (EC 2.7.8.-)
   2 Diisohexadecanoylphosphatidylglycerol <=> Glycerol|Glycerin|1,2,3-Trihydroxypropane|1,2,3-Propanetriol|glycerol|GLYC + Isohexadecanoylcardiolipin (B. subtilis)  (unknown or cytosol or extracellular)
   Genes: clsA or clsC

289. phosphatidylglycerol phosphate phosphatase (n-C16:0), EC 3.1.3.27
   H2O|Water|HO-|OH-|h2o + Phosphatidylglycerophosphate dihexadecanoyl|Phosphatidylglycerophosphate (dihexadecanoyl, n-C16:0) => H+|h+ + Phosphatidylglycerol dihexadecanoyl|Phosphatidylglycerol (dihexadecanoyl, n-C16:0) + Orthophosphate|Phosphate|Phosphoric acid|Orthophosphoric acid|phosphate|pi  (unknown or cytosol or extracellular)

290. phosphatidylglycerol phosphate phosphatase (n-C18:0), EC 3.1.3.27
   H2O|Water|HO-|OH-|h2o + Phosphatidylglycerophosphate dioctadecanoyl => H+|h+ + Phosphatidylglycerol dioctadecanoyl + Orthophosphate|Phosphate|Phosphoric acid|Orthophosphoric acid|phosphate|pi  (unknown or cytosol or extracellular)

291. Diacylglycerol kinase (EC 2.7.1.107), EC 3.1.3.4
   1,2-diisotetradecanoyl-sn-glycerol 3-phosphate + H2O|Water|HO-|OH-|h2o => 1,2-Diisotetradecanoyl-sn-glycerol + H+|h+ + Orthophosphate|Phosphate|Phosphoric acid|Orthophosphoric acid|phosphate|pi  (unknown or cytosol or extracellular)
   Genes: unpK

292. Diacylglycerol kinase (EC 2.7.1.107)
   1,2-Diisotetradecanoyl-sn-glycerol + ATP|Adenosine 5'-triphosphate|atp => 1,2-diisotetradecanoyl-sn-glycerol 3-phosphate + ADP|Adenosine 5'-diphosphate|adp  (unknown or cytosol or extracellular)
   Genes: unpK

293. isoheptadecanoyl-Phosphatidylglycerophosphate phosphohydrolase, EC 3.1.3.27
   Diisoheptadecanoylphosphatidylglycerophosphate + H2O|Water|HO-|OH-|h2o => Diisoheptadecanoylphosphatidylglycerol + H+|h+ + Orthophosphate|Phosphate|Phosphoric acid|Orthophosphoric acid|phosphate|pi  (unknown or cytosol or extracellular)

294. anteisoheptadecanoyl-Phosphatidylglycerophosphate phosphohydrolase, EC 3.1.3.27
   Dianteisoheptadecanoylphosphatidylglycerophosphate + H2O|Water|HO-|OH-|h2o => Dianteisoheptadecanoylphosphatidylglycerol + H+|h+ + Orthophosphate|Phosphate|Phosphoric acid|Orthophosphoric acid|phosphate|pi  (unknown or cytosol or extracellular)

295. isotetradecanoyl-Phosphatidylglycerophosphate phosphohydrolase, EC 3.1.3.27
   Diisotetradecanoylphosphatidylglycerophosphate + H2O|Water|HO-|OH-|h2o => Diisotetradecanoylphosphatidylglycerol + H+|h+ + Orthophosphate|Phosphate|Phosphoric acid|Orthophosphoric acid|phosphate|pi  (unknown or cytosol or extracellular)

296. isopentadecanoyl-Phosphatidylglycerophosphate phosphohydrolase, EC 3.1.3.27
   Diisopentadecanoylphosphatidylglycerophosphate + H2O|Water|HO-|OH-|h2o => Diisopentadecanoylphosphatidylglycerol + H+|h+ + Orthophosphate|Phosphate|Phosphoric acid|Orthophosphoric acid|phosphate|pi  (unknown or cytosol or extracellular)

297. anteisopentadecanoyl-Phosphatidylglycerophosphate phosphohydrolase, EC 3.1.3.27
   Dianteisopentadecanoylphosphatidylglycerophosphate + H2O|Water|HO-|OH-|h2o => Dianteisopentadecanoylphosphatidylglycerol + H+|h+ + Orthophosphate|Phosphate|Phosphoric acid|Orthophosphoric acid|phosphate|pi  (unknown or cytosol or extracellular)

298. CDP-diacylglycerol--serine O-phosphatidyltransferase (EC 2.7.8.8)
   CDP-1,2-dioctadecanoylglycerol + L-Serine|L-2-Amino-3-hydroxypropionic acid|L-3-Hydroxy-alanine|L-serine|Serine|l-serine|2-Amino-3-hydroxypropionic acid|3-Hydroxyalanine|serine|DL-Serine => CMP|Cytidine-5'-monophosphate|Cytidylic acid|cmp + H+|h+ + phosphatidylserine dioctadecanoyl|phosphatidylserine (dioctadecanoyl, n-C18:0)  (unknown or cytosol or extracellular)
   Genes: pssA

299. Acetyl-coenzyme A carboxyl transferase alpha chain (EC 6.4.1.2)|Acetyl-coenzyme A carboxyl transferase beta chain (EC 6.4.1.2)|Propionyl-CoA carboxylase beta chain (EC 6.4.1.3)
   ATP|Adenosine 5'-triphosphate|atp + HCO3-|Bicarbonate|Hydrogencarbonate|Acid carbonate|Carbonic acid|Dihydrogen carbonate|H2CO3|carbonic acid|carbonicacid|HCO(3-)|HCO3(-) + Propanoyl-CoA|Propionyl-CoA|Propionyl coenzyme A|propionyl-CoA|propionyl-coa => ADP|Adenosine 5'-diphosphate|adp + H+|h+ + (S)-2-Methyl-3-oxopropanoyl-CoA|(S)-2-Methyl-3-oxopropionyl-CoA|(S)-Methylmalonyl-CoA|(S)-Methylmalonyl-coenzyme A|(S)-3-Oxo-2-methylpropanoyl-CoA|D-methylmalonyl-CoA|D-Methylmalonyl-CoA + Orthophosphate|Phosphate|Phosphoric acid|Orthophosphoric acid|phosphate|pi  (unknown or cytosol or extracellular)
   Genes: yqjD

300. heptaprenyl diphosphate synthase component II (EC 2.5.1.30);heptaprenyl diphosphate synthase component I (EC 2.5.1.30)(BSU22760)
   trans,trans-Farnesyl diphosphate|Farnesyl diphosphate|Farnesyl pyrophosphate|2-trans,6-trans-Farnesyl diphosphate|Farnesyldiphosphate|trans,trans-farnesyl diphosphate|trans, trans-farnesyl diphosphate + Isopentenyl diphosphate|delta3-Isopentenyl diphosphate|delta3-Methyl-3-butenyl diphosphate|Isopentenyldiphosphate|isopentenyl diphosphate => Geranylgeranyl diphosphate|Geranylgeranyl pyrophosphate|all-trans-Geranylgeranyl diphosphate|all-trans-Geranylgeranyl pyrophosphate + Pyrophosphate|Pyrophosphoric acid|Diphosphate|PPi|diphosphate|pyrophosphate  (unknown or cytosol or extracellular)
   Genes: hepT and hepS

301. heptaprenyl diphosphate synthase component II (EC 2.5.1.30);heptaprenyl diphosphate synthase component I (EC 2.5.1.30)(BSU22760)
   Geranylgeranyl diphosphate|Geranylgeranyl pyrophosphate|all-trans-Geranylgeranyl diphosphate|all-trans-Geranylgeranyl pyrophosphate + Isopentenyl diphosphate|delta3-Isopentenyl diphosphate|delta3-Methyl-3-butenyl diphosphate|Isopentenyldiphosphate|isopentenyl diphosphate => all-trans-Pentaprenyl diphosphate|pendp + Pyrophosphate|Pyrophosphoric acid|Diphosphate|PPi|diphosphate|pyrophosphate  (unknown or cytosol or extracellular)
   Genes: hepT and hepS

302. heptaprenyl diphosphate synthase component II (EC 2.5.1.30);heptaprenyl diphosphate synthase component I (EC 2.5.1.30)(BSU22760)
   Isopentenyl diphosphate|delta3-Isopentenyl diphosphate|delta3-Methyl-3-butenyl diphosphate|Isopentenyldiphosphate|isopentenyl diphosphate + all-trans-Pentaprenyl diphosphate|pendp => all-trans-Hexaprenyl diphosphate + Pyrophosphate|Pyrophosphoric acid|Diphosphate|PPi|diphosphate|pyrophosphate  (unknown or cytosol or extracellular)
   Genes: hepT and hepS

303. Acetyl-coenzyme A carboxyl transferase alpha chain (EC 6.4.1.2);Acetyl-coenzyme A carboxyl transferase beta chain (EC 6.4.1.2)(BSU29210)
   Acetyl-CoA|Acetyl coenzyme A|acetyl-coA|acetyl-CoA|acetyl-coa + Carboxybiotin-carboxyl-carrier protein <=> Holo-[carboxylase]|Biotin-carboxyl-carrier protein + Malonyl-CoA|Malonyl coenzyme A|malonyl-CoA|malonyl-coa  (unknown or cytosol or extracellular)
   Genes: accD and accA

304. Lipoteichoic acid biosynthesis
   0.01149 Anteisoheptadecanoyllipoteichoic acid (n=24), linked, D-alanine substituted + 0.02094 Anteisopentadecanoyllipoteichoic acid (n=24), linked, D-alanine substituted + 0.004053 Anteisoheptadecanoyllipoteichoic acid (n=24), linked, glucose substituted + 0.003631 Anteisoheptadecanoyllipoteichoic acid (n=24), linked, N-acetyl-D-glucosamine + 0.01585 Anteisopentadecanoyllipoteichoic acid (n=24), linked, unsubstituted + 0.008667 Anteisoheptadecanoyllipoteichoic acid (n=24), linked, unsubstituted + 0.006599 Anteisopentadecanoyllipoteichoic acid (n=24), linked, N-acetyl-D-glucosamine + 0.00737 Anteisopentadecanoyllipoteichoic acid (n=24), linked, glucose substituted + 0.001545 Isoheptadecanoyllipoteichoic acid (n=24), linked, N-acetyl-D-glucosamine + 0.002997 Isohexadecanoyllipoteichoic acid (n=24), linked, D-alanine substituted + 0.0009457 Isohexadecanoyllipoteichoic acid (n=24), linked, N-acetyl-D-glucosamine + 0.001724 Isoheptadecanoyllipoteichoic acid (n=24), linked, glucose substituted + 0.002264 Isohexadecanoyllipoteichoic acid (n=24), linked, unsubstituted + 0.003687 Isoheptadecanoyllipoteichoic acid (n=24), linked, unsubstituted + 0.004889 Isoheptadecanoyllipoteichoic acid (n=24), linked, D-alanine substituted + 0.01236 Isopentadecanoyllipoteichoic acid (n=24), linked, D-alanine substituted + 0.009356 Isopentadecanoyllipoteichoic acid (n=24), linked, unsubstituted + 0.001056 Isohexadecanoyllipoteichoic acid (n=24), linked, glucose substituted + 0.00435 Isopentadecanoyllipoteichoic acid (n=24), linked, glucose substituted + 0.0005365 Isotetradecanoyllipoteichoic acid (n=24), linked, unsubstituted + 0.003895 Isopentadecanoyllipoteichoic acid (n=24), linked, N-acetyl-D-glucosamine + 0.0007078 Isotetradecanoyllipoteichoic acid (n=24), linked, D-alanine substituted + 0.0002488 Isotetradecanoyllipoteichoic acid (n=24), linked, glucose substituted + 0.0002227 Isotetradecanoyllipoteichoic acid (n=24), linked, N-acetyl-D-glucosamine + 0.0005201 Myristoyllipoteichoic acid (n=24), linked, glucose substituted + 0.001122 Myristoyllipoteichoic acid (n=24), linked, unsubstituted + 0.0004655 Myristoyllipoteichoic acid (n=24), linked, N-acetyl-D-glucosamine + 0.00148 Myristoyllipoteichoic acid (n=24), linked, D-alanine substituted + 0.006441 Palmitoyllipoteichoic acid (n=24), linked, D-alanine substituted + 0.002269 Palmitoyllipoteichoic acid (n=24), linked, glucose substituted + 0.004866 Palmitoyllipoteichoic acid (n=24), linked, unsubstituted + 0.002032 Palmitoyllipoteichoic acid (n=24), linked, N-acetyl-D-glucosamine + 0.001761 Stearoyllipoteichoic acid (n=24), linked, unsubstituted + 0.0007401 Stearoyllipoteichoic acid (n=24), linked, N-acetyl-D-glucosamine + 0.002339 Stearoyllipoteichoic acid (n=24), linked, D-alanine substituted + 0.0008257 Stearoyllipoteichoic acid (n=24), linked, glucose substituted <=> Lipoteichoic acid content  (unknown or cytosol or extracellular)

Subsystem: Fatty Acids and Lipids